84112.3 (emmamglass/PATHGENN): genome-scale metabolic model of Eggerthella lenta
File 84112.3.sbml in the GitHub repository emmamglass/PATHGENN.

The model has 970 reactions, 1072 metabolites and 939 genes. Metabolites by compartment: cytosol 1033, extracellular 39.
The model file names no subsystems; reactions are grouped by the subsystem or pathway that their identifiers have in BiGG, VMH, KEGG or MetaCyc, so a group may be only a fragment of its pathway.

Subsystems (reactions, genes):
- Reactions with no subsystem: 90, 130
- Purine metabolism: 76, 106
- Pyrimidine metabolism: 46, 44
- Exchange and demand reactions: 43, 0
- Transport: 37, 0
- Fatty acid biosynthesis: 32, 21
- Arginine and proline metabolism: 28, 42
- Glycolysis / Gluconeogenesis: 22, 38
- Ubiquinone and other terpenoid-quinone biosynthesis: 22, 21
- Amino sugar and nucleotide sugar metabolism: 20, 23
- Nicotinate and nicotinamide metabolism: 20, 19
- Glycine, serine and threonine metabolism: 20, 24
- Metabolism of xenobiotics by cytochrome P450: 20, 2
- Porphyrin and chlorophyll metabolism: 19, 25
- Phenylalanine, tyrosine and tryptophan biosynthesis: 18, 17
- Valine, leucine and isoleucine biosynthesis: 17, 12
- Cysteine and methionine metabolism: 17, 21
- Pentose phosphate pathway: 16, 18
- Phenylalanine metabolism: 15, 37
- Histidine metabolism: 14, 16
- Valine, leucine and isoleucine degradation: 13, 11
- Terpenoid backbone biosynthesis: 13, 11
- Pantothenate and CoA biosynthesis: 13, 13
- Glycerophospholipid metabolism: 12, 14
- Alanine, aspartate and glutamate metabolism: 12, 26
- Pyruvate metabolism: 11, 16
- Vitamin B6 metabolism: 11, 6
- Folate biosynthesis: 11, 12
- One carbon pool by folate: 10, 12
- Glycerolipid metabolism: 9, 13
- Citrate cycle (TCA cycle): 9, 55
- Lysine biosynthesis: 9, 20
- Thiamine metabolism: 9, 11
- Methane metabolism: 8, 19
- Peptidoglycan biosynthesis: 8, 10
- Fatty Acid Degradation: 7, 10
- Butanoate metabolism: 7, 6
- Fructose and mannose metabolism: 7, 8
- Drug metabolism - other enzymes: 7, 10
- Selenocompound metabolism: 6, 16
- Tryptophan metabolism: 6, 9
- Glucosinolate biosynthesis: 6, 1
- Sulfur metabolism: 6, 47
- Propanoate metabolism: 6, 12
- Streptomycin biosynthesis: 6, 6
- Glyoxylate and dicarboxylate metabolism: 6, 19
- Fatty acid elongation: 6, 1
- Glutathione metabolism: 6, 5
- Pentose and glucuronate interconversions: 5, 6
- beta-Alanine metabolism: 5, 9
- Chloroalkane and chloroalkene degradation: 5, 7
- Limonene and pinene degradation: 5, 8
- Riboflavin metabolism: 5, 6
- Nitrogen metabolism: 5, 15
- Aminobenzoate degradation: 4, 6
- Taurine and hypotaurine metabolism: 4, 3
- Starch and sucrose metabolism: 4, 3
- Biotin metabolism: 4, 5
- D-Glutamine and D-glutamate metabolism: 4, 4
- Lipopolysaccharide biosynthesis: 4, 4
- Drug metabolism - cytochrome P450: 4, 2
- Tyrosine metabolism: 4, 3
- Galactose metabolism: 3, 5
- phytyl diphosphate biosynthesis: 3, 2
- D-Alanine metabolism: 3, 9
- Nitrotoluene degradation: 3, 1
- Carotenoid biosynthesis: 3, 1
- Benzoate degradation: 3, 7
- fatty acid beta-oxidation II (peroxisome): 3, 5
- Monoterpenoid biosynthesis: 3, 1
- Primary bile acid biosynthesis: 3, 1
- Phosphonate and phosphinate metabolism: 3, 3
- Ascorbate and aldarate metabolism: 2, 4
- molybdenum cofactor biosynthesis: 2, 9
- Butirosin and neomycin biosynthesis: 2, 6
- Carbon fixation in photosynthetic organisms: 2, 4
- Caprolactam degradation: 2, 5
- Aminoacyl-tRNA biosynthesis: 2, 3
- Naphthalene degradation: 2, 1
- Arachidonic acid metabolism: 2, 1
- cyanate degradation: 1, 2
- Styrene degradation: 1, 4
- Biosynthesis of unsaturated fatty acids: 1, 7
- N-Glycan biosynthesis: 1, 4
- S-methyl-5'-thioadenosine degradation III: 1, 7
- enterobacterial common antigen biosynthesis: 1, 2
- Inositol phosphate metabolism: 1, 1
- Geraniol degradation: 1, 1
- unsaturated, even numbered fatty acid beta-oxidation: 1, 1
- Tropane, piperidine and pyridine alkaloid biosynthesis: 1, 3
- Retinol metabolism: 1, 1
- superpathway of seleno-compound metabolism: 1, 1
- glycerol degradation V: 1, 2
- beta-alanine biosynthesis II: 1, 4
- Ether lipid metabolism: 1, 1
- Glycosphingolipid biosynthesis - ganglio series: 1, 2
- Sphingolipid metabolism: 1, 1
- Steroid hormone biosynthesis: 1, 1
- Polyketide sugar unit biosynthesis: 1, 1
- citrate lyase activation: 1, 1
- Biosynthesis of ansamycins: 1, 2
- Synthesis and degradation of ketone bodies: 1, 1
- dTDP-3-acetamido-alpha-D-fucose biosynthesis: 1, 1
- Chlorocyclohexane and chlorobenzene degradation: 1, 1
- iron reduction and absorption: 1, 0
- L-lysine biosynthesis I: 1, 0
- 4-coumarate degradation (anaerobic): 1, 0
- poly(ribitol phosphate) wall teichoic acid biosynthesis I (B. subtilis): 1, 0
- L-proline biosynthesis II (from arginine): 1, 0
- rubber biosynthesis: 1, 0

Biomass reaction Biomass Reaction: 0.4 Protein biosynthesis + 0.15 RNA transcription + 0.05 DNA replication + 0.05 Lipid + 0.2 Cell Wall polymer + 0.2 Cofactor Pool + 20 H2O + 20 ATP => Biomass + 20 ADP + 20 Phosphate